One subsystem of AGORA2 Mycobacterium avium subsp avium ATCC 25291, a genome-scale metabolic model of Mycobacterium avium subsp avium ATCC 25291, version 2.01: 5 reactions and 4 genes.
Reactions are grouped by the subsystem they have in other AGORA2 strains.

- ATP + proton + Propionate -> Propinol adenylate + Diphosphate in the cytoplasm. Propanoate:CoA ligase (AMP-forming) irreversible, encoded by g.2261.peg.3784.
- Propinol adenylate + Coenzyme A <-> AMP + proton + Propanoyl-CoA in the cytoplasm. Propinol Adenylate:Coa Ligase (AMP-Forming) Ec:6.2.1.17 Ec:6.2.1.1, encoded by g.2261.peg.3784. MetaNetX MNXR5630.
- ATP + D-glycerate -> 3-Phospho-D-glycerate + ADP + proton in the cytoplasm. ATP:(R)-Glycerate 3-Phosphotransferase Ec:2.7.1.31, encoded by g.2261.peg.1430. MetaNetX MNXR2756.
- Isocitrate + Nicotinamide adenine dinucleotide phosphate <-> oxalatosuccinate(3-) + proton + Nicotinamide adenine dinucleotide phosphate - reduced in the cytoplasm. Isocitrate:NADP+ Oxidoreductase (Decarboxylating) Ec:1.1.1.42, encoded by g.2261.peg.3551 or g.2261.peg.3169. KEGG R01899; MetaNetX MNXR105340.
- oxalatosuccinate(3-) + proton -> 2-Oxoglutarate + Carbon dioxide in the cytoplasm. Oxalosuccinate:NADP+ Oxidoreductase (Decarboxylating) Ec:1.1.1.42, encoded by g.2261.peg.3169 or g.2261.peg.3551. KEGG R00268; MetaNetX MNXR105305.

Subsystem: Unassigned